bin_140 (David-Lee86/min-com-choc): bis(guanylyl molybdopterin) cofactor sulfurylation
Organism: an organism or community that the file does not name
3 reactions and 2 genes.

1. RXN-21562
   bis(guanylyl molybdopterin) cofactor + a bis(guanylyl molybdopterin) cofactor chaperone => a [bis(guanylyl molybdopterin) cofactor chaperone]-bis(guanylyl molybdopterin) cofactor  (cytosol)

2. RXN-21550
   a [bis(guanylyl molybdopterin) cofactor chaperone]-bis(guanylyl molybdopterin) cofactor + a [bis(guanylyl molybdopterin) cofactor chaperone]-S-sulfanyl-L-cysteine + a reduced two electron carrier => a [bis(guanylyl molybdopterin) cofactor chaperone]-L-cysteine + sulfo-bis(guanylyl molybdopterin) cofactor + H2O + an oxidized electron carrier  (cytosol)

3. IscS
   L-cysteine + a [bis(guanylyl molybdopterin) cofactor chaperone]-L-cysteine => L-alanine + a [bis(guanylyl molybdopterin) cofactor chaperone]-S-sulfanyl-L-cysteine  (cytosol)
   Genes: (bin_140_contig24_6580_7587_-) or (bin_140_contig42_11662_12831_+)

Genes: bin_140_contig24_6580_7587_-, bin_140_contig42_11662_12831_+